Limonene and pinene degradation in Salmonella enterica subsp. enterica serovar Javiana str. CFSAN001992
Subsystem of Path2Models BMID000000142227, a genome-scale metabolic model of Salmonella enterica subsp. enterica serovar Javiana str. CFSAN001992. It holds 2 reactions and 2 genes.
The model assigns no subsystems; reactions are grouped by the KEGG pathway of their KEGG reaction, so a group may be only a fragment of its pathway. Arrows are two-way because the pipeline did not curate directions.

1. trans-2-Methyl-5-isopropylhexa-2,5-dienoyl-CoA hydro-lyase (MNXR4971_i), EC 4.2.1.17
   3-Hydroxy-2,6-dimethyl-5-methylene-heptanoyl-CoA <-> trans-2-Methyl-5-isopropylhexa-2,5-dienoyl-CoA + H2O  (intracellular)
   Genes: CFSAN001992_13770 or CFSAN001992_21645

2. cis-2-Methyl-5-isopropylhexa-2,5-dienoyl-CoA hydro-lyase (MNXR1023_i), EC 4.2.1.17
   3-Hydroxy-2,6-dimethyl-5-methylene-heptanoyl-CoA <-> cis-2-Methyl-5-isopropylhexa-2,5-dienoyl-CoA + H2O  (intracellular)
   Genes: CFSAN001992_13770 or CFSAN001992_21645

Genes: CFSAN001992_13770, CFSAN001992_21645